Arginine and proline metabolism in Romboutsia nov ERR1022466
Subsystem of AGORA2 Romboutsia nov ERR1022466, a genome-scale metabolic model of Romboutsia nov ERR1022466, version 2.01. It holds 14 reactions and 23 genes.

reaction | equation | compartment | EC | gene rule | PMID
5APTLPO: 5-Aminopentanoate:lipoate oxidoreductase (cyclizing) | 5-Aminopentanoate + Lipoate ⇌ dihydrolipoate + H+ + D-proline | cytosol | 1.4.1.12, 1.21.4.1 | (ERR1022466.contigs.RAST.CDS.1222 or ERR1022466.contigs.RAST.CDS.1221) or (ERR1022466.contigs.RAST.CDS.1219 or ERR1022466.contigs.RAST.CDS.1224 or ERR1022466.contigs.RAST.CDS.1223) or (ERR1022466.contigs.RAST.CDS.1219 or ERR1022466.contigs.RAST.CDS.1224 or ERR1022466.contigs.RAST.CDS.1223) | -
PROLR: proline racemase | L-proline ⇌ D-proline | cytosol | 5.1.1.4 | ERR1022466.contigs.RAST.CDS.1225 | -
5DOAN: 5-deoxyadenosine nuclosidase | 5-Deoxyadenosine + H2O → 5-deoxyribose + Adenine | cytosol | - | - | -
ADMDC: Adenosylmethionine Decarboxylase | S-Adenosyl-L-methionine + H+ → S-Adenosylmethioninamine + CO2 | cytosol | 4.1.1.50 | ERR1022466.contigs.RAST.CDS.1034 | -
ARGDA: Arginine deiminase | L-arginine + H2O → L-citrulline + Ammonium | cytosol | 3.5.3.6 | ERR1022466.contigs.RAST.CDS.1025 | -
ARGDC: arginine decarboxylase | L-arginine + H+ → agmatinium(2+) + CO2 | cytosol | 4.1.1.19 | ERR1022466.contigs.RAST.CDS.1033 | -
AGMT: agmatinase | agmatinium(2+) + H2O → Putrescine + Urea | cytosol | 3.5.3.11 | ERR1022466.contigs.RAST.CDS.1036 | -
CBMKr: Carbamate kinase | ATP + CO2 + Ammonium ⇌ ADP + Carbamoyl phosphate + 2 H+ | cytosol | 2.7.2.2 | ERR1022466.contigs.RAST.CDS.1027 | -
EHGLAT: L-Erythro-4-Hydroxyglutamate:2-Oxoglutarate Aminotransferase | 2-Oxoglutarate + erythro-4-hydroxy-L-glutamate(1-) → 4-hydroxy-2-oxoglutarate(2-) + L-glutamate | cytosol | 2.6.1.1 | ERR1022466.contigs.RAST.CDS.1503 or ERR1022466.contigs.RAST.CDS.566 or ERR1022466.contigs.RAST.CDS.2294 or ERR1022466.contigs.RAST.CDS.1812 or ERR1022466.contigs.RAST.CDS.3086 or ERR1022466.contigs.RAST.CDS.263 or ERR1022466.contigs.RAST.CDS.1568 | -
DDPGA: 2-dehydro-3-deoxy-phosphogluconate aldolase | 4-hydroxy-2-oxoglutarate(2-) ⇌ glyoxylate + Pyruvate | cytosol | 4.1.2.14 | ERR1022466.contigs.RAST.CDS.2737 and ERR1022466.contigs.RAST.CDS.2737 | -
MTAN: methylthioadenosine nucleosidase | 5-Methylthioadenosine + H2O → 5-Methylthio-D-ribose + Adenine | cytosol | 3.2.2.16 | (ERR1022466.contigs.RAST.CDS.1383 or ERR1022466.contigs.RAST.CDS.2335) and (ERR1022466.contigs.RAST.CDS.2335 or ERR1022466.contigs.RAST.CDS.1383) | -
ORNCD: ornithine cyclodeaminase | Ornithine → Ammonium + L-proline | cytosol | 4.3.1.12 | ERR1022466.contigs.RAST.CDS.859 | -
P5CRyr: L-ProlineNADP+ 5-oxidoreductase | NADP+ + L-proline ⇌ 1-Pyrroline-5-carboxylate + 2 H+ + NADPH | cytosol | 1.5.1.2 | ERR1022466.contigs.RAST.CDS.865 | -
PRO1x: L-ProlineNAD+ 5-Oxidoreductase | NAD+ + L-proline → 1-Pyrroline-5-carboxylate + 2 H+ + NADH | cytosol | 1.5.1.2, 1.5.99.8 | ERR1022466.contigs.RAST.CDS.865 | -